photorespiration in an organism or community that the file does not name
Subsystem of PlantCoreMetabolism v2.0.0 (cropsinsilico/tissue-specific-FBA-models), a genome-scale metabolic model of an organism or community that the file does not name. It holds 9 reactions.

1. GLY3KIN-RXN:Glycerate kinase, EC 2.7.1.31
   0.1 aATP + Glycerate + 0.9 ATP => 0.9 H+ + 3-Phosphoglycerate + 0.8 ADP + 0.2 aADP  (plastid)

2. RXN-961:NIL, EC 4.1.1.-
   D-RIBULOSE-15-P2 + OXYGEN-MOLECULE => 3-Phosphoglycerate + 2 H+ + CPD-67  (plastid)

3. GPH-RXN:Phosphoglycolate phosphatase, EC 3.1.3.18
   H2O + CPD-67 => Glycolate + Pi  (plastid)

4. GLYOHMETRANS-RXN:NIL, EC 2.1.2.1
   L-Serine + Tetrahydrofolate <=> Glycine + H2O + METHYLENE-THF  (cytoplasm)

5. GLYOHMETRANS-RXN:NIL, EC 2.1.2.1
   L-Serine + Tetrahydrofolate <=> H2O + METHYLENE-THF + Glycine  (mitochondrion)

6. GCVMULTI-RXN:NIL
   Glycine + NAD + Tetrahydrofolate => CARBON-DIOXIDE + METHYLENE-THF + NADH + NH3  (mitochondrion)

7. GLYOHMETRANS-RXN:NIL, EC 2.1.2.1
   Tetrahydrofolate + L-Serine <=> Glycine + H2O + METHYLENE-THF  (plastid)

8. RXN-969:NIL, EC 1.1.3.15
   Glycolate + OXYGEN-MOLECULE => Glyoxalate + HYDROGEN-PEROXIDE  (peroxisome)

9. GLYCINE-AMINOTRANSFERASE-RXN:Glycine aminotransferase, EC 2.6.1.4
   L-Glutamate + Glyoxalate <=> 2-KETOGLUTARATE + Glycine  (peroxisome)